Pathway: Biosynthesis of unsaturated fatty acids - Burkholderia sp. MS389
KEGG pathway burm01040
Organism: Burkholderia sp. MS389 (Prokaryotes > Bacteria > Betaproteobacteria > Burkholderia)
The steps and any description are KEGG's general ones. This genome's genes are matched to them by orthology.
Only part of this genome's gene assignments is listed here.
Class: Metabolism > Lipid metabolism

Reactions
  Palmitoyl-CoA => Hexadecanoic acid. Palmitoyl-CoA + H2O <=> CoA + Hexadecanoic acid (R01274, EC 3.1.2.2, 3.1.2.-). Catalysed by acyl-CoA thioesterase I: GJG85_10145.
  Stearoyl-CoA => Oleoyl-CoA. Stearoyl-CoA + 2 Ferrocytochrome b5 + Oxygen + 2 H+ <=> Oleoyl-CoA + 2 Ferricytochrome b5 + 2 H2O (R02222, EC 1.14.19.1). Catalysed by stearoyl-CoA desaturase (Delta-9 desaturase): GJG85_13370.
  Palmitoyl-CoA => Palmitoleoyl-CoA. Palmitoyl-CoA + 2 Ferrocytochrome b5 + Oxygen + 2 H+ <=> Palmitoleoyl-CoA + 2 Ferricytochrome b5 + 2 H2O (R12173, EC 1.14.19.1). Catalysed by stearoyl-CoA desaturase (Delta-9 desaturase): GJG85_13370.
